A KEGG organism pathway
Organism: Thermoanaerobacter sp. RKWS2 (Prokaryotes > Bacteria > Clostridia > Thermoanaerobacter)
The steps and any description are KEGG's general ones. This genome's genes are matched to them by orthology.
Only part of this genome's gene assignments is listed here.

Genes:
ligA (OEI98_000684): DNA ligase (NAD+) [K01972; EC 6.5.1.2]
OEI98_000644: DNA-3-methyladenine glycosylase [K03660; EC 3.2.2.-, 4.2.99.18]
recJ (OEI98_001219): single-stranded-DNA-specific exonuclease [K07462; EC 3.1.-.-]
nth (OEI98_001967): endonuclease III [K10773; EC 3.2.2.-, 4.2.99.18]

Name of this pathway: Base excision repair - Thermoanaerobacter sp. RKWS2
KEGG pathway thez03410
Class: Genetic Information Processing > Replication and repair

Base excision repair (BER) is the predominant DNA damage repair pathway for the processing of small base lesions, derived from oxidation and alkylation damages. BER is normally defined as DNA repair initiated by lesion-specific DNA glycosylases and completed by either of the two sub-pathways: short-patch BER where only one nucleotide is replaced and long-patch BER where 2-13 nucleotides are replaced. Each sub-pathway of BER relies on the formation of protein complexes that assemble at the site of the DNA lesion and facilitate repair in a coordinated fashion. This process of complex formation appears to provide an increase in specificity and efficiency to the BER pathway, thereby facilitating the maintenance of genome integrity by preventing the accumulation of highly toxic repair intermediates.
